Naphthalene degradation - Bacillus sp. CRB-7
KEGG pathway bcrb00626
Organism: Bacillus sp. CRB-7
Derived from the reference map by orthology, which does not show that the pathway is active here.
Only part of this genome's gene assignments is listed here.
Class: Metabolism > Xenobiotics biodegradation and metabolism

Reactions:
* 1-Hydroxymethylnaphthalene => 1-Naphthaldehyde. 1-Hydroxymethylnaphthalene + NAD+ <=> 1-Naphthaldehyde + NADH + H+ (R06917, EC 1.1.1.1). Catalysed by acetaldehyde dehydrogenase / alcohol dehydrogenase: adhE (K8M08_19170).
* (2-Naphthyl)methanol => 2-Naphthaldehyde. (2-Naphthyl)methanol + NAD+ <=> 2-Naphthaldehyde + NADH + H+ (R06927, EC 1.1.1.1). Catalysed by acetaldehyde dehydrogenase / alcohol dehydrogenase: adhE.
